One subsystem of CFT073 (PaulineGHG/aucomana), a genome-scale metabolic model of an organism or community that the file does not name: 3 reactions and 2 genes.

- a β-D-glucuronoside + H2O => D-glucopyranuronate + an alcohol in the cytosol. Beta-glucuronidase, encoded by c2009.
- D-glucopyranuronate <=> aldehydo-D-glucuronate in the cytosol. RXN-14693, no gene assigned.
- aldehydo-D-glucuronate <=> D-fructuronate in the cytosol. Uronate isomerase, encoded by c3850.

Subsystem: beta-D-glucuronide and D-glucuronate degradation